Glutamate metabolism in Escherichia coli LCT EC106
Subsystem of AGORA2 Escherichia coli LCT EC106, a genome-scale metabolic model of Escherichia coli LCT EC106, version 2.01. It holds 12 reactions and 17 genes.

1. D-Glutamate hydro-lyase (cyclizing) (GLUHL)
   D-Glutamate ⇌ 5-Oxo-D-proline + H2O  (cytosol)
   Genes: UW5_RS0104365

2. glutamate racemase (GLUR), EC 5.1.1.3
   D-Glutamate ⇌ L-glutamate  (cytosol)
   Genes: 1163386.3.3405.peg

3. 4-aminobutyrate transaminase (ABTAr), EC 2.6.1.19
   4-Aminobutanoate + 2-Oxoglutarate ⇌ L-glutamate + Succinic semialdehyde  (cytosol)
   Genes: UW5_RS0104490

4. L-Alanine Transaminase (ALATA_L), EC 2.6.1.2
   2-Oxoglutarate + L-alanine ⇌ L-glutamate + Pyruvate  (cytosol)
   Genes: 1163386.3.314.peg

5. ATP:L-glutamate 1-phosphotransferase (G1PT)
   ATP + L-glutamate + H+ ⇌ ADP + L-Glutamyl 1-phosphate  (cytosol)
   Genes: UW5_RS0105835 or WP_000111269.1

6. Glutamine Synthetase (GLNS), EC 6.3.1.2
   ATP + L-glutamate + Ammonium → ADP + L-glutamine + H+ + phosphate  (cytosol)
   Genes: 1163386.3.3299_18.peg

7. glutaminase (GLUN), EC 1.4.1.13, 1.4.7.1, 3.5.1.2, 3.5.1.38, 4.3.3.6, 6.3.4.2, 6.3.5.2, 6.3.5.4, 6.3.5.5
   L-glutamine + H2O → L-glutamate + Ammonium  (cytosol)
   Genes: 1163386.3.1396.peg or 1163386.3.4620.peg

8. Glutamate Decarboxylase (GLUDC), EC 4.1.1.15
   L-glutamate + H+ → 4-Aminobutanoate + CO2  (cytosol)
   Genes: WP_001295380.1 or WP_000978663.1

9. L-Glutamate:NADP+ oxidoreductase (transaminating) (GLUOX), EC 1.4.1.13
   2 L-glutamate + NADP+ ⇌ 2-Oxoglutarate + L-glutamine + H+ + NADPH  (cytosol)
   Genes: UW5_RS0122430 and (UW5_RS0104425 or UW5_RS0122435)

10. glutamate synthase (NADH2) (GLUSx), EC 1.4.1.13
   2-Oxoglutarate + L-glutamine + H+ + NADH → 2 L-glutamate + NAD+  (cytosol)
   Genes: 1163386.3.4206_1.peg or 1163386.3.4207_2.peg

11. 1-pyrroline-5-carboxylate dehydrogenase (P5CD), EC 1.5.1.12
   1-Pyrroline-5-carboxylate + 2 H2O + NAD+ → L-glutamate + H+ + NADH  (cytosol)
   Genes: UW5_RS0120485

12. 1-pyrroline-5-carboxylate dehydrogenase (PUTA3), EC 1.5.1.12
   L-Glutamate 5-semialdehyde + H2O + NAD+ → L-glutamate + 2 H+ + NADH  (cytosol)
   Genes: UW5_RS0120485

Genes: UW5_RS0104490, 1163386.3.314.peg, UW5_RS0105835, WP_000111269.1, 1163386.3.3299_18.peg, WP_001295380.1, WP_000978663.1, UW5_RS0104365, 1163386.3.1396.peg, 1163386.3.4620.peg, UW5_RS0122430, UW5_RS0104425, UW5_RS0122435, 1163386.3.3405.peg, 1163386.3.4206_1.peg, 1163386.3.4207_2.peg, UW5_RS0120485